Model Exported from COBRA Toolbox (hongzhonglu/yeast_GEM_multi_omics_analysis): Transport [c, mm]
Organism: Saccharomyces cerevisiae S288C
15 reactions and 1 gene.

- H2O (s_0803) <=> H2O (s_3226) in the cytoplasm. H2O transport, cytoplasm-mitochondrial membrane, no gene assigned.
- CO2 (s_0456) <=> CO2 (s_3129) in the cytoplasm. carbon dioxide transport, cytoplasm-mitochondrial membrane, no gene assigned.
- palmitoleoyl-CoA(4-) (s_2877) <=> palmitoleoyl-CoA(4-) (s_3320) in the cytoplasm. palmitoleoyl-CoA transport, cytoplasm-mitochondrial membrane, no gene assigned.
- oleoyl-CoA (s_1262) <=> oleoyl-CoA (s_3322) in the cytoplasm. oleoyl-CoA transport, cytoplasm-mitochondrial membrane, no gene assigned.
- diglyceride (1-16:0, 2-16:1) (s_3521) <=> diglyceride (1-16:0, 2-16:1) (s_3497) in the cytoplasm. diglyceride (1-16:0, 2-16:1) transport, mitochondrial membrane-cytoplasm, no gene assigned.
- diglyceride (1-16:1, 2-16:1) (s_3522) <=> diglyceride (1-16:1, 2-16:1) (s_3500) in the cytoplasm. diglyceride (1-16:1, 2-16:1) transport, mitochondrial membrane-cytoplasm, no gene assigned.
- diglyceride (1-18:0, 2-16:1) (s_3523) <=> diglyceride (1-18:0, 2-16:1) (s_3502) in the cytoplasm. diglyceride (1-18:0, 2-16:1) transport, mitochondrial membrane-cytoplasm, no gene assigned.
- diglyceride (1-18:1, 2-16:1) (s_3524) <=> diglyceride (1-18:1, 2-16:1) (s_3504) in the cytoplasm. diglyceride (1-18:1, 2-16:1) transport, mitochondrial membrane-cytoplasm, no gene assigned.
- diglyceride (1-16:0, 2-18:1) (s_3525) <=> diglyceride (1-16:0, 2-18:1) (s_3506) in the cytoplasm. diglyceride (1-16:0, 2-18:1) transport, mitochondrial membrane-cytoplasm, no gene assigned.
- diglyceride (1-16:1, 2-18:1) (s_3526) <=> diglyceride (1-16:1, 2-18:1) (s_3508) in the cytoplasm. diglyceride (1-16:1, 2-18:1) transport, mitochondrial membrane-cytoplasm, no gene assigned.
- palmitate (s_3271) <=> palmitate (s_1286) in the cytoplasm. palmitate transport, mitochondrial membrane-cytoplasm, no gene assigned.
- stearate (s_3277) <=> stearate (s_1449) in the cytoplasm. stearate transport, mitochondrial membrane-cytoplasm, no gene assigned.
- CoA (s_3321) <=> CoA (s_0529) in the cytoplasm. coenzyme A transport, mitochondrial membrane-cytoplasm, encoded by LEU5.
- phosphatidylglycerol backbone (s_3736) => phosphatidylglycerol backbone (s_3737) in the cytoplasm. phosphatidylglycerol transport, no gene assigned. pseudo-reaction part of the SLIMEr formalism (PR #112); units in mg/gDWh
- cardiolipin backbone (s_3738) => cardiolipin backbone (s_3739) in the cytoplasm. cardiolipin transport, no gene assigned. pseudo-reaction part of the SLIMEr formalism (PR #112); units in mg/gDWh